One subsystem of Gut microbiome atlas model msp_0968c, a genome-scale metabolic model of Veillonella magna (metagenomic species pangenome msp_0968c): 11 reactions.
The model file names no subsystems; reactions are grouped by the subsystem or pathway that their identifiers have in BiGG, VMH, KEGG or MetaCyc, so a group may be only a fragment of its pathway.

- H2O + Chitobiose → 2 N-Acetyl-D-glucosamine in the cytosol. Hexosaminidase (EC 3.2.1.52), no gene assigned.
- D-Glucosamine1-phosphate ⇌ D-Glucosamine phosphate in the cytosol. D-Glucosamine 1-phosphate 1,6-phosphomutase (EC 5.4.2.10, 5.4.2.2), no gene assigned.
- Acetyl-CoA + D-Glucosamine1-phosphate → CoA + H+ + N-Acetyl-D-glucosamine1-phosphate in the cytosol. Acetyl-CoA:D-glucosamine-1-phosphate N-acetyltransferase (EC 2.3.1.157, 2.3.1.4), no gene assigned.
- UTP + N-Acetyl-D-glucosamine1-phosphate ⇌ PPi + UDP-N-acetylglucosamine in the cytosol. UTP:N-acetyl-alpha-D-glucosamine-1-phosphate uridylyltransferase (EC 2.7.7.23), no gene assigned.
- UDP-N-acetylglucosamine ⇌ UDP-N-acetyl-D-mannosamine in the cytosol. UDP-N-acetyl-D-glucosamine 2-epimerase (EC 5.1.3.14), no gene assigned.
- H2O + UDP-N-acetyl-D-mannosamine → UDP + N-Acetyl-D-mannosamine in the cytosol. rxn01953 (EC 3.1.4.-, 5.1.3.14), no gene assigned.
- UDP-N-acetylglucosamine + Phosphoenolpyruvate ⇌ Phosphate + H+ + UDP-N-acetylglucosamine enolpyruvate in the cytosol. Phosphoenolpyruvate:UDP-N-acetyl-D-glucosamine (EC 2.5.1.7), no gene assigned.
- NADH + H+ + UDP-N-acetylglucosamine enolpyruvate → NAD + UDP-MurNAc in the cytosol. UDP-N-acetylmuramate:NADP+ oxidoreductase (EC 1.1.1.158), no gene assigned.
- NADPH + H+ + UDP-N-acetylglucosamine enolpyruvate → NADP + UDP-MurNAc in the cytosol. UDP-N-acetylmuramate:NADP+ oxidoreductase (EC 1.1.1.158), no gene assigned.
- N-Acetylmuramate + Protein N-pros-phosphohistidine ⇌ Protein histidine + MurNAc 6-phosphate in the cytosol. Protein-N(pai)-phosphohistidine:sugar N(pai)-phosphotransferase (EC 2.7.1.69), no gene assigned.
- H2O + MurNAc 6-phosphate → D-Lactate + N-Acetyl-D-glucosamine 6-phosphate in the cytosol. N-acetylmuramate 6-phosphate hydrolase (EC 4.2.1.126), no gene assigned.

Subsystem: Amino sugar and nucleotide sugar metabolism